SRR9222419.asm1 (Gibbons-Lab/2021_microbiome_course_data): Xenobiotic tolerance
Organism: an organism or community that the file does not name
11 reactions and 5 genes.
The model file names no subsystems; reactions are grouped by the subsystem or pathway that their identifiers have in BiGG, VMH, KEGG or MetaCyc, so a group may be only a fragment of its pathway.

1. TNT nitroreductase 4 Hydroxylamino 2 6 dinitrotoluene (TNTR1)
   H+ + 2 NADPH + 2 4 6 Trinitrotoluene → 4 Hydroxylamino 2 6 dinitrotoluene + H2O + 2 NADP+  (cytosol)
   Genes: k141_118_12 or k141_3_111

2. 2 4 6 dinitrotoluene meisenheimer dihydrideTNT derived hydroxylamines condensation (TNTHAC1)
   4 Hydroxylamino 2 6 dinitrotoluene + 2 4 6 trinitrotoluene Meisenheimer dihydride complex → N N bis 3 5 dinitrotolyl amine + H2O + Nitrite  (cytosol)
   Genes: none (spontaneous)

3. N N bis 3 5 dinitrotolyl  amine extrusion pump (DNTAep)
   N N bis 3 5 dinitrotolyl amine [cytosol] + H+ [periplasm] → N N bis 3 5 dinitrotolyl amine [extracellular space] + H+ [cytosol]
   Genes: k141_151_9 and k141_210_11 and k141_361_15

4. TNT nitroreductase 4 Hydroxylamino 2 6 dinitrotoluene (TNTR1x)
   H+ + 2 NADH + 2 4 6 Trinitrotoluene → 4 Hydroxylamino 2 6 dinitrotoluene + H2O + 2 NAD+  (cytosol)
   Genes: k141_118_12

5. TNT nitroreductase 2 Hydroxylamino 4 6 dinitrotoluene (TNTR2)
   H+ + 2 NADPH + 2 4 6 Trinitrotoluene → 2 Hydroxylamino 4 6 dinitrotoluene + H2O + 2 NADP+  (cytosol)
   Genes: k141_118_12 or k141_3_111

6. 2 4 6 dinitrotoluene meisenheimer dihydrideTNT derived hydroxylamines condensation (TNTHAC2)
   2 Hydroxylamino 4 6 dinitrotoluene + 2 4 6 trinitrotoluene Meisenheimer dihydride complex → N 2 methyl 3 5 dinitrophenyl 4 methyl 3 5 dinitroaniline + H2O + Nitrite  (cytosol)
   Genes: none (spontaneous)

7. N  2 methyl 3 5 dinitrophenyl  4 methyl 3 5 dinitroaniline extrusion pump (MDNTHAep)
   N 2 methyl 3 5 dinitrophenyl 4 methyl 3 5 dinitroaniline [cytosol] + H+ [periplasm] → N 2 methyl 3 5 dinitrophenyl 4 methyl 3 5 dinitroaniline [extracellular space] + H+ [cytosol]
   Genes: k141_151_9 and k141_210_11 and k141_361_15

8. TNT nitroreductase 2 Hydroxylamino 4 6 dinitrotoluene (TNTR2x)
   H+ + 2 NADH + 2 4 6 Trinitrotoluene → 2 Hydroxylamino 4 6 dinitrotoluene + H2O + 2 NAD+  (cytosol)
   Genes: k141_118_12

9. TNT nitroreductase Meisenheimer monohydride complex forming (TNTR3)
   H+ + NADPH + 2 2 4 6 Trinitrotoluene → NADP+ + 2 2 4 6 Trinitrotoluene Meisenheimer monohydride complex  (cytosol)
   Genes: k141_3_111

10. TNT nitroreductase Meisenheimer dihydride complex forming (TNTR4)
   H+ + NADPH + 2 2 4 6 Trinitrotoluene Meisenheimer monohydride complex → NADP+ + 2 2 4 6 trinitrotoluene Meisenheimer dihydride complex  (cytosol)
   Genes: k141_3_111

11. 2 4 6 trinitrotoluene extrusion pump (TNTep)
   H+ [periplasm] + 2 4 6 Trinitrotoluene [cytosol] → H+ [cytosol] + 2 4 6 Trinitrotoluene [extracellular space]
   Genes: k141_151_9 and k141_210_11 and k141_361_15

Genes: k141_151_9, k141_210_11, k141_361_15, k141_118_12, k141_3_111